One subsystem of 2702.103 (emmamglass/bacterialvaginosis_interactions), a genome-scale metabolic model of Gardnerella vaginalis: 14 reactions and 14 genes.
The model file names no subsystems; reactions are grouped by the subsystem or pathway that their identifiers have in BiGG, VMH, KEGG or MetaCyc, so a group may be only a fragment of its pathway.
Identifiers like daa:AKL17_1428 are KEGG genes, often of other species, which seem to stand in for this genome's matching genes.

- Anthranilate + PRPP -> N-5-phosphoribosyl-anthranilate + PPi + H+ in the cytosol. ANPRT (EC 2.4.2.18), encoded by daa:AKL17_1428.
- N-5-phosphoribosyl-anthranilate <-> 1-(2-carboxyphenylamino)-1-deoxyribulose 5-phosphate in the cytosol. N-(5-Phospho-beta-D-ribosyl)anthranilate ketol-isomerase (EC 5.3.1.24), no gene assigned.
- 1-(2-carboxyphenylamino)-1-deoxyribulose 5-phosphate + H+ -> H2O + CO2 + Indoleglycerol phosphate in the cytosol. 1-(2-Carboxyphenylamino)-1-Deoxy-D-Ribulose-5-Phosphate Carboxy-Lyase(Cyclizing) (EC 4.1.1.48), no gene assigned.
- H2O + Phosphoenolpyruvate + D-Erythrose4-phosphate -> DAHP + Phosphate in the cytosol. Dahpsyn-Rxn.N (EC 2.5.1.54, 4.1.2.15), encoded by gvg:HMPREF0421_20347.
- DAHP -> Phosphate + 5-Dehydroquinate in the cytosol. 3-Dehydroquinate-Synthase-Rxn.D (EC 4.2.3.4), encoded by gvh:HMPREF9231_0450.
- 5-Dehydroquinate <-> H2O + 3-Dehydroshikimate in the cytosol. 3-DEHYDROQUINATE-DEHYDRATASE-RXN (EC 4.2.1.10), encoded by gvh:HMPREF9231_0451.
- Shikimate + NADP <-> 3-Dehydroshikimate + NADPH + H+ in the cytosol. Shikimate 5-Dehydrogenase (EC 1.1.1.25, 1.1.1.282), encoded by gvg:HMPREF0421_20764 or ptp:RCA23_c30470.
- Pretyrosine + H+ -> H2O + CO2 + L-Phenylalanine in the cytosol. L-Arogenate hydro-lyase (decarboxylating) (EC 4.2.1.51, 4.2.1.91), encoded by bbay:A4V04_08065 or vbr:A6E01_16510 or gvh:HMPREF9231_0415.
- ATP + Shikimate <-> ADP + H+ + 3-phosphoshikimate in the cytosol. ATP:shikimate 3-phosphotransferase (EC 2.7.1.71), encoded by gvh:HMPREF9231_0450.
- 3-phosphoshikimate + Phosphoenolpyruvate -> Phosphate + 5-O--1-Carboxyvinyl-3-phosphoshikimate in the cytosol. 3-Phosphoshikimate 1-Carboxyvinyltransferase (EC 2.5.1.19), encoded by gvh:HMPREF9231_0977.
- 5-O--1-Carboxyvinyl-3-phosphoshikimate -> Phosphate + Chorismate in the cytosol. Chorismate Synthase (EC 4.2.3.5), encoded by gvh:HMPREF9231_0449.
- Chorismate -> Prephenate in the cytosol. Chorismate Mutase (EC 5.4.99.5), encoded by jar:G7057_06415 or gvh:HMPREF9231_1339 or gvh:HMPREF9231_0415.
- NAD + Prephenate -> NADH + CO2 + p-hydroxyphenylpyruvate in the cytosol. Prephenate Dehydrogenase (EC 1.3.1.12), encoded by gvh:HMPREF9231_0416.
- H+ + Prephenate -> H2O + CO2 + Phenylpyruvate in the cytosol. Prephenate Dehydratase (EC 4.2.1.51, 4.2.1.91), encoded by bbay:A4V04_08065 or vbr:A6E01_16510 or gvh:HMPREF9231_0415.

Subsystem: Phenylalanine, tyrosine and tryptophan biosynthesis